Cardiolipin Biosynthesis CL(16:0/18:2(9Z,12Z)/20:4(5Z,8Z,11Z,14Z)/20:4(5Z,8Z,11Z,14Z)) (SMP0077489, PW078505)

Organism: Bos taurus
Category: Metabolic

Summary
Cardiolipin (CL) is an important component of the inner mitochondrial membrane where it constitutes about 20% of the total lipid composition. It is essential for the optimal function of numerous enzymes that are involved in mitochondrial energy metabolism. (Wikipedia) Cardiolipin biosynthesis occurs mainly in the mitochondria, but there also exists an alternative synthesis route for CDP-diacylglycerol that takes place in the endoplasmic reticulum. This second route may supplement this pathway. All membrane-localized enzymes are coloured dark green in the image. First, dihydroxyacetone phosphate (or glycerone phosphate) from glycolysis is used by the cytosolic enzyme glycerol-3-phosphate dehydrogenase [NAD(+)] to synthesize sn-glycerol 3-phosphate. Second, the mitochondrial outer membrane enzyme glycerol-3-phosphate acyltransferase esterifies an acyl-group to the sn-1 position of sn-glycerol 3-phosphate to form 1-acyl-sn-glycerol 3-phosphate (lysophosphatidic acid or LPA). Third, the enzyme 1-acyl-sn-glycerol-3-phosphate acyltransferase converts LPA into phosphatidic acid (PA or 1,2-diacyl-sn-glycerol 3-phosphate) by esterifying an acyl-group to the sn-2 position of the glycerol backbone. PA is then transferred to the inner mitochondrial membrane to continue cardiolipin synthesis. Fourth, magnesium-dependent phosphatidate cytidylyltransferase catalyzes the conversion of PA into CDP-diacylglycerol. Fifth, CDP-diacylglycerol--glycerol-3-phosphate 3-phosphatidyltransferase synthesizes phosphatidylglycerophosphate (PGP). Sixth, phosphatidylglycerophosphatase and protein-tyrosine phosphatase dephosphorylates PGP to form phosphatidylglycerol (PG). Last, cardiolipin synthase catalyzes the synthesis of cardiolipin by transferring a phosphatidyl group from a second CDP-diacylglycerol to PG. It requires a divalent metal cation cofactor.

Proteins
Glycerol-3-phosphate dehydrogenase [NAD(+)], cytoplasmic (GPD1, Q5EA88); Phosphatidate cytidylyltransferase 2 (CDS2, A0JNC1); Dihydroxyacetone phosphate acyltransferase (GNPAT, A4IF87); CDP-diacylglycerol--glycerol-3-phosphate 3-phosphatidyltransferase, mitochondrial (PGS1, Q2KJ28); CRLS1 protein (CRLS1, A5PJS7); Protein tyrosine phosphatase, mitochondrial 1 (PTPMT1, Q2NKZ7); 1-acyl-sn-glycerol-3-phosphate acyltransferase delta (AGPAT4, Q5E9R2)

Metabolites
CDP-DG(16:0/18:2(9Z,12Z)); CDP-DG(20:4(5Z,8Z,11Z,14Z)/20:4(5Z,8Z,11Z,14Z)); CL(16:0/18:2(9Z,12Z)/20:4(5Z,8Z,11Z,14Z)/20:4(5Z,8Z,11Z,14Z)); Coenzyme A; Cytidine monophosphate; Cytidine triphosphate; Dihydroxyacetone phosphate; Glycerol 3-phosphate; Hydrogen Ion; LPA(16:0/0:0); Linoleoyl-CoA; NAD; NADH; PA(16:0/18:2(9Z,12Z)); PG(16:0/18:2(9Z,12Z)); PGP(16:0/18:2(9Z,12Z)); Palmityl-CoA; Phosphate; Pyrophosphate; Water

Steps
1. NADH + Dihydroxyacetone phosphate + Hydrogen Ion => NAD + Glycerol 3-phosphate; catalysed by Glycerol-3-phosphate dehydrogenase [NAD(+)], cytoplasmic (GPD1)
2. Palmityl-CoA + Glycerol 3-phosphate => Coenzyme A + LPA(16:0/0:0); catalysed by Dihydroxyacetone phosphate acyltransferase (GNPAT)
3. Linoleoyl-CoA + LPA(16:0/0:0) => Coenzyme A + PA(16:0/18:2(9Z,12Z)); catalysed by 1-acyl-sn-glycerol-3-phosphate acyltransferase delta (AGPAT4)
4. Transport: PA(16:0/18:2(9Z,12Z)) [Mitochondrial Outer Membrane] => PA(16:0/18:2(9Z,12Z)) [Mitochondrial Inner Membrane]
5. Cytidine triphosphate + PA(16:0/18:2(9Z,12Z)) => CDP-DG(16:0/18:2(9Z,12Z)) + Pyrophosphate; catalysed by Phosphatidate cytidylyltransferase 2 (CDS2); EC 2.7.7.41
6. CDP-DG(16:0/18:2(9Z,12Z)) + Glycerol 3-phosphate => Cytidine monophosphate + PGP(16:0/18:2(9Z,12Z)); catalysed by CDP-diacylglycerol--glycerol-3-phosphate 3-phosphatidyltransferase, mitochondrial (PGS1); EC 2.7.8.5
7. Water + PGP(16:0/18:2(9Z,12Z)) => PG(16:0/18:2(9Z,12Z)) + Phosphate; catalysed by Protein tyrosine phosphatase, mitochondrial 1 (PTPMT1)
8. PG(16:0/18:2(9Z,12Z)) + CDP-DG(20:4(5Z,8Z,11Z,14Z)/20:4(5Z,8Z,11Z,14Z)) => Cytidine monophosphate + CL(16:0/18:2(9Z,12Z)/20:4(5Z,8Z,11Z,14Z)/20:4(5Z,8Z,11Z,14Z)); catalysed by CRLS1 protein (CRLS1)

Linked pathways
Glycolysis via Dihydroxyacetone phosphate